Pancreatic triacylglycerol lipase (gene PNLIP, UniProt P16233, HMDBP00221, locus 10q26.1); also called PL, Pancreatic lipase, PTL (part 26 of 28)

Organism: Homo sapiens

Associated metabolites
TG(22:5(4Z,7Z,10Z,13Z,16Z)/22:6(4Z,7Z,10Z,13Z,16Z,19Z)/22:5(7Z,10Z,13Z,16Z,19Z)); TG(22:5(4Z,7Z,10Z,13Z,16Z)/22:6(4Z,7Z,10Z,13Z,16Z,19Z)/22:6(4Z,7Z,10Z,13Z,16Z,19Z)); TG(22:5(4Z,7Z,10Z,13Z,16Z)/22:6(4Z,7Z,10Z,13Z,16Z,19Z)/O-18:0); TG(22:5(4Z,7Z,10Z,13Z,16Z)/O-18:0/22:5(4Z,7Z,10Z,13Z,16Z)); TG(22:5(4Z,7Z,10Z,13Z,16Z)/O-18:0/18:3(9Z,12Z,15Z)); TG(22:5(4Z,7Z,10Z,13Z,16Z)/O-18:0/18:4(6Z,9Z,12Z,15Z)); TG(22:5(4Z,7Z,10Z,13Z,16Z)/O-18:0/20:4(8Z,11Z,14Z,17Z)); TG(22:5(4Z,7Z,10Z,13Z,16Z)/O-18:0/20:5(5Z,8Z,11Z,14Z,17Z)); TG(22:5(4Z,7Z,10Z,13Z,16Z)/O-18:0/22:5(7Z,10Z,13Z,16Z,19Z)); TG(22:5(4Z,7Z,10Z,13Z,16Z)/O-18:0/22:6(4Z,7Z,10Z,13Z,16Z,19Z)); TG(18:3(9Z,12Z,15Z)/14:0/18:4(6Z,9Z,12Z,15Z)); TG(18:3(9Z,12Z,15Z)/14:0/20:4(8Z,11Z,14Z,17Z)); TG(18:3(9Z,12Z,15Z)/14:0/20:5(5Z,8Z,11Z,14Z,17Z)); TG(18:3(9Z,12Z,15Z)/14:0/22:5(7Z,10Z,13Z,16Z,19Z)); TG(18:3(9Z,12Z,15Z)/14:0/O-18:0); TG(18:3(9Z,12Z,15Z)/15:0/18:3(9Z,12Z,15Z)); TG(18:3(9Z,12Z,15Z)/15:0/18:4(6Z,9Z,12Z,15Z)); TG(18:3(9Z,12Z,15Z)/15:0/20:4(8Z,11Z,14Z,17Z)); TG(18:3(9Z,12Z,15Z)/15:0/20:5(5Z,8Z,11Z,14Z,17Z)); TG(18:3(9Z,12Z,15Z)/15:0/22:5(7Z,10Z,13Z,16Z,19Z)); TG(18:3(9Z,12Z,15Z)/15:0/22:6(4Z,7Z,10Z,13Z,16Z,19Z)); TG(18:3(9Z,12Z,15Z)/15:0/O-18:0); TG(18:3(9Z,12Z,15Z)/16:0/18:4(6Z,9Z,12Z,15Z)); TG(18:3(9Z,12Z,15Z)/16:0/20:4(8Z,11Z,14Z,17Z)); TG(18:3(9Z,12Z,15Z)/16:0/20:5(5Z,8Z,11Z,14Z,17Z)); TG(18:3(9Z,12Z,15Z)/16:0/22:5(7Z,10Z,13Z,16Z,19Z)); TG(18:3(9Z,12Z,15Z)/16:0/O-18:0); TG(18:3(9Z,12Z,15Z)/18:0/18:4(6Z,9Z,12Z,15Z)); TG(18:3(9Z,12Z,15Z)/18:0/20:4(8Z,11Z,14Z,17Z)); TG(18:3(9Z,12Z,15Z)/18:0/20:5(5Z,8Z,11Z,14Z,17Z)); TG(18:3(9Z,12Z,15Z)/18:0/22:5(7Z,10Z,13Z,16Z,19Z)); TG(18:3(9Z,12Z,15Z)/18:0/22:6(4Z,7Z,10Z,13Z,16Z,19Z)); TG(18:3(9Z,12Z,15Z)/18:0/O-18:0); TG(18:3(9Z,12Z,15Z)/20:0/18:3(9Z,12Z,15Z)); TG(18:3(9Z,12Z,15Z)/20:0/18:4(6Z,9Z,12Z,15Z)); TG(18:3(9Z,12Z,15Z)/20:0/20:4(8Z,11Z,14Z,17Z)); TG(18:3(9Z,12Z,15Z)/20:0/20:5(5Z,8Z,11Z,14Z,17Z)); TG(18:3(9Z,12Z,15Z)/20:0/22:5(7Z,10Z,13Z,16Z,19Z)); TG(18:3(9Z,12Z,15Z)/20:0/22:6(4Z,7Z,10Z,13Z,16Z,19Z)); TG(18:3(9Z,12Z,15Z)/20:0/O-18:0); TG(18:3(9Z,12Z,15Z)/22:0/18:3(9Z,12Z,15Z)); TG(18:3(9Z,12Z,15Z)/22:0/18:4(6Z,9Z,12Z,15Z)); TG(18:3(9Z,12Z,15Z)/22:0/20:4(8Z,11Z,14Z,17Z)); TG(18:3(9Z,12Z,15Z)/22:0/20:5(5Z,8Z,11Z,14Z,17Z)); TG(18:3(9Z,12Z,15Z)/22:0/22:5(7Z,10Z,13Z,16Z,19Z)); TG(18:3(9Z,12Z,15Z)/22:0/22:6(4Z,7Z,10Z,13Z,16Z,19Z)); TG(18:3(9Z,12Z,15Z)/22:0/O-18:0); TG(18:3(9Z,12Z,15Z)/24:0/18:3(9Z,12Z,15Z)); TG(18:3(9Z,12Z,15Z)/24:0/18:4(6Z,9Z,12Z,15Z)); TG(18:3(9Z,12Z,15Z)/24:0/20:4(8Z,11Z,14Z,17Z)); TG(18:3(9Z,12Z,15Z)/24:0/20:5(5Z,8Z,11Z,14Z,17Z)); TG(18:3(9Z,12Z,15Z)/24:0/22:5(7Z,10Z,13Z,16Z,19Z)); TG(18:3(9Z,12Z,15Z)/24:0/22:6(4Z,7Z,10Z,13Z,16Z,19Z)); TG(18:3(9Z,12Z,15Z)/24:0/O-18:0); TG(18:3(9Z,12Z,15Z)/14:1(9Z)/18:3(9Z,12Z,15Z)); TG(18:3(9Z,12Z,15Z)/14:1(9Z)/18:4(6Z,9Z,12Z,15Z)); TG(18:3(9Z,12Z,15Z)/14:1(9Z)/20:4(8Z,11Z,14Z,17Z)); TG(18:3(9Z,12Z,15Z)/14:1(9Z)/20:5(5Z,8Z,11Z,14Z,17Z)); TG(18:3(9Z,12Z,15Z)/14:1(9Z)/22:5(7Z,10Z,13Z,16Z,19Z)); TG(18:3(9Z,12Z,15Z)/14:1(9Z)/22:6(4Z,7Z,10Z,13Z,16Z,19Z)); TG(18:3(9Z,12Z,15Z)/14:1(9Z)/O-18:0); TG(18:3(9Z,12Z,15Z)/16:1(9Z)/18:3(9Z,12Z,15Z)); TG(18:3(9Z,12Z,15Z)/16:1(9Z)/18:4(6Z,9Z,12Z,15Z)); TG(18:3(9Z,12Z,15Z)/16:1(9Z)/20:4(8Z,11Z,14Z,17Z)); TG(18:3(9Z,12Z,15Z)/16:1(9Z)/20:5(5Z,8Z,11Z,14Z,17Z)); TG(18:3(9Z,12Z,15Z)/16:1(9Z)/22:5(7Z,10Z,13Z,16Z,19Z)); TG(18:3(9Z,12Z,15Z)/16:1(9Z)/22:6(4Z,7Z,10Z,13Z,16Z,19Z)); TG(18:3(9Z,12Z,15Z)/16:1(9Z)/O-18:0); TG(18:3(9Z,12Z,15Z)/18:1(11Z)/18:4(6Z,9Z,12Z,15Z)); TG(18:3(9Z,12Z,15Z)/18:1(11Z)/20:4(8Z,11Z,14Z,17Z)); TG(18:3(9Z,12Z,15Z)/18:1(11Z)/20:5(5Z,8Z,11Z,14Z,17Z)); TG(18:3(9Z,12Z,15Z)/18:1(11Z)/22:5(7Z,10Z,13Z,16Z,19Z)); TG(18:3(9Z,12Z,15Z)/18:1(11Z)/22:6(4Z,7Z,10Z,13Z,16Z,19Z)); TG(18:3(9Z,12Z,15Z)/18:1(11Z)/O-18:0); TG(18:3(9Z,12Z,15Z)/18:1(9Z)/18:4(6Z,9Z,12Z,15Z)); TG(18:3(9Z,12Z,15Z)/18:1(9Z)/20:4(8Z,11Z,14Z,17Z)); TG(18:3(9Z,12Z,15Z)/18:1(9Z)/O-18:0); TG(18:3(9Z,12Z,15Z)/20:1(11Z)/18:3(9Z,12Z,15Z)); TG(18:3(9Z,12Z,15Z)/20:1(11Z)/18:4(6Z,9Z,12Z,15Z)); TG(18:3(9Z,12Z,15Z)/20:1(11Z)/20:4(8Z,11Z,14Z,17Z)); TG(18:3(9Z,12Z,15Z)/20:1(11Z)/20:5(5Z,8Z,11Z,14Z,17Z)); TG(18:3(9Z,12Z,15Z)/20:1(11Z)/22:5(7Z,10Z,13Z,16Z,19Z)); TG(18:3(9Z,12Z,15Z)/20:1(11Z)/22:6(4Z,7Z,10Z,13Z,16Z,19Z)); TG(18:3(9Z,12Z,15Z)/20:1(11Z)/O-18:0); TG(18:3(9Z,12Z,15Z)/20:3(5Z,8Z,11Z)/18:3(9Z,12Z,15Z)); TG(18:3(9Z,12Z,15Z)/20:3(5Z,8Z,11Z)/18:4(6Z,9Z,12Z,15Z)); TG(18:3(9Z,12Z,15Z)/20:3(5Z,8Z,11Z)/20:4(8Z,11Z,14Z,17Z)); TG(18:3(9Z,12Z,15Z)/20:3(5Z,8Z,11Z)/20:5(5Z,8Z,11Z,14Z,17Z)); TG(18:3(9Z,12Z,15Z)/20:3(5Z,8Z,11Z)/22:5(7Z,10Z,13Z,16Z,19Z)); TG(18:3(9Z,12Z,15Z)/20:3(5Z,8Z,11Z)/22:6(4Z,7Z,10Z,13Z,16Z,19Z)); TG(18:3(9Z,12Z,15Z)/20:3(5Z,8Z,11Z)/O-18:0); TG(18:3(9Z,12Z,15Z)/22:1(13Z)/18:3(9Z,12Z,15Z)); TG(18:3(9Z,12Z,15Z)/22:1(13Z)/18:4(6Z,9Z,12Z,15Z)); TG(18:3(9Z,12Z,15Z)/22:1(13Z)/20:4(8Z,11Z,14Z,17Z)); TG(18:3(9Z,12Z,15Z)/22:1(13Z)/20:5(5Z,8Z,11Z,14Z,17Z)); TG(18:3(9Z,12Z,15Z)/22:1(13Z)/22:5(7Z,10Z,13Z,16Z,19Z)); TG(18:3(9Z,12Z,15Z)/22:1(13Z)/22:6(4Z,7Z,10Z,13Z,16Z,19Z)); TG(18:3(9Z,12Z,15Z)/22:1(13Z)/O-18:0); TG(18:3(9Z,12Z,15Z)/24:1(15Z)/18:3(9Z,12Z,15Z)); TG(18:3(9Z,12Z,15Z)/24:1(15Z)/18:4(6Z,9Z,12Z,15Z)); TG(18:3(9Z,12Z,15Z)/24:1(15Z)/20:4(8Z,11Z,14Z,17Z)); TG(18:3(9Z,12Z,15Z)/24:1(15Z)/20:5(5Z,8Z,11Z,14Z,17Z)); TG(18:3(9Z,12Z,15Z)/24:1(15Z)/22:5(7Z,10Z,13Z,16Z,19Z)); TG(18:3(9Z,12Z,15Z)/24:1(15Z)/22:6(4Z,7Z,10Z,13Z,16Z,19Z)); TG(18:3(9Z,12Z,15Z)/24:1(15Z)/O-18:0); TG(18:3(9Z,12Z,15Z)/18:2(9Z,12Z)/18:4(6Z,9Z,12Z,15Z)); TG(18:3(9Z,12Z,15Z)/18:2(9Z,12Z)/20:4(8Z,11Z,14Z,17Z)); TG(18:3(9Z,12Z,15Z)/18:2(9Z,12Z)/O-18:0); TG(18:3(9Z,12Z,15Z)/18:3(6Z,9Z,12Z)/18:3(9Z,12Z,15Z)); TG(18:3(9Z,12Z,15Z)/18:3(6Z,9Z,12Z)/18:4(6Z,9Z,12Z,15Z)); TG(18:3(9Z,12Z,15Z)/18:3(6Z,9Z,12Z)/20:4(8Z,11Z,14Z,17Z)); TG(18:3(9Z,12Z,15Z)/18:3(6Z,9Z,12Z)/20:5(5Z,8Z,11Z,14Z,17Z)); TG(18:3(9Z,12Z,15Z)/18:3(6Z,9Z,12Z)/22:5(7Z,10Z,13Z,16Z,19Z)); TG(18:3(9Z,12Z,15Z)/18:3(6Z,9Z,12Z)/22:6(4Z,7Z,10Z,13Z,16Z,19Z)); TG(18:3(9Z,12Z,15Z)/18:3(6Z,9Z,12Z)/O-18:0); TG(18:3(9Z,12Z,15Z)/20:2n6/18:3(9Z,12Z,15Z)); TG(18:3(9Z,12Z,15Z)/20:2n6/18:4(6Z,9Z,12Z,15Z)); TG(18:3(9Z,12Z,15Z)/20:2n6/20:4(8Z,11Z,14Z,17Z)); TG(18:3(9Z,12Z,15Z)/20:2n6/20:5(5Z,8Z,11Z,14Z,17Z)); TG(18:3(9Z,12Z,15Z)/20:2n6/22:5(7Z,10Z,13Z,16Z,19Z)); TG(18:3(9Z,12Z,15Z)/20:2n6/22:6(4Z,7Z,10Z,13Z,16Z,19Z)); TG(18:3(9Z,12Z,15Z)/20:2n6/O-18:0); TG(18:3(9Z,12Z,15Z)/20:3n6/18:3(9Z,12Z,15Z)); TG(18:3(9Z,12Z,15Z)/20:3n6/18:4(6Z,9Z,12Z,15Z)); TG(18:3(9Z,12Z,15Z)/20:3n6/20:4(8Z,11Z,14Z,17Z)); TG(18:3(9Z,12Z,15Z)/20:3n6/20:5(5Z,8Z,11Z,14Z,17Z)); TG(18:3(9Z,12Z,15Z)/20:3n6/22:5(7Z,10Z,13Z,16Z,19Z)); TG(18:3(9Z,12Z,15Z)/20:3n6/22:6(4Z,7Z,10Z,13Z,16Z,19Z)); TG(18:3(9Z,12Z,15Z)/20:3n6/O-18:0); TG(18:3(9Z,12Z,15Z)/20:4(5Z,8Z,11Z,14Z)/18:4(6Z,9Z,12Z,15Z)); TG(18:3(9Z,12Z,15Z)/20:4(5Z,8Z,11Z,14Z)/20:4(8Z,11Z,14Z,17Z)); TG(18:3(9Z,12Z,15Z)/20:4(5Z,8Z,11Z,14Z)/O-18:0); TG(18:3(9Z,12Z,15Z)/22:2(13Z,16Z)/18:3(9Z,12Z,15Z)); TG(18:3(9Z,12Z,15Z)/22:2(13Z,16Z)/18:4(6Z,9Z,12Z,15Z)); TG(18:3(9Z,12Z,15Z)/22:2(13Z,16Z)/20:4(8Z,11Z,14Z,17Z)); TG(18:3(9Z,12Z,15Z)/22:2(13Z,16Z)/20:5(5Z,8Z,11Z,14Z,17Z)); TG(18:3(9Z,12Z,15Z)/22:2(13Z,16Z)/22:5(7Z,10Z,13Z,16Z,19Z)); TG(18:3(9Z,12Z,15Z)/22:2(13Z,16Z)/22:6(4Z,7Z,10Z,13Z,16Z,19Z)); TG(18:3(9Z,12Z,15Z)/22:2(13Z,16Z)/O-18:0); TG(18:3(9Z,12Z,15Z)/22:4(7Z,10Z,13Z,16Z)/18:3(9Z,12Z,15Z)); TG(18:3(9Z,12Z,15Z)/22:4(7Z,10Z,13Z,16Z)/18:4(6Z,9Z,12Z,15Z)); TG(18:3(9Z,12Z,15Z)/22:4(7Z,10Z,13Z,16Z)/20:4(8Z,11Z,14Z,17Z)); TG(18:3(9Z,12Z,15Z)/22:4(7Z,10Z,13Z,16Z)/20:5(5Z,8Z,11Z,14Z,17Z)); TG(18:3(9Z,12Z,15Z)/22:4(7Z,10Z,13Z,16Z)/22:5(7Z,10Z,13Z,16Z,19Z)); TG(18:3(9Z,12Z,15Z)/22:4(7Z,10Z,13Z,16Z)/22:6(4Z,7Z,10Z,13Z,16Z,19Z)); TG(18:3(9Z,12Z,15Z)/22:4(7Z,10Z,13Z,16Z)/O-18:0); TG(18:3(9Z,12Z,15Z)/22:5(4Z,7Z,10Z,13Z,16Z)/18:3(9Z,12Z,15Z)); TG(18:3(9Z,12Z,15Z)/22:5(4Z,7Z,10Z,13Z,16Z)/18:4(6Z,9Z,12Z,15Z)); TG(18:3(9Z,12Z,15Z)/22:5(4Z,7Z,10Z,13Z,16Z)/20:4(8Z,11Z,14Z,17Z)); TG(18:3(9Z,12Z,15Z)/22:5(4Z,7Z,10Z,13Z,16Z)/20:5(5Z,8Z,11Z,14Z,17Z)); TG(18:3(9Z,12Z,15Z)/22:5(4Z,7Z,10Z,13Z,16Z)/22:5(7Z,10Z,13Z,16Z,19Z)); TG(18:3(9Z,12Z,15Z)/22:5(4Z,7Z,10Z,13Z,16Z)/22:6(4Z,7Z,10Z,13Z,16Z,19Z)); TG(18:3(9Z,12Z,15Z)/22:5(4Z,7Z,10Z,13Z,16Z)/O-18:0); TG(18:3(9Z,12Z,15Z)/18:3(9Z,12Z,15Z)/18:3(9Z,12Z,15Z)); TG(18:3(9Z,12Z,15Z)/18:3(9Z,12Z,15Z)/18:4(6Z,9Z,12Z,15Z)); TG(18:3(9Z,12Z,15Z)/18:3(9Z,12Z,15Z)/20:4(8Z,11Z,14Z,17Z)); TG(18:3(9Z,12Z,15Z)/18:3(9Z,12Z,15Z)/20:5(5Z,8Z,11Z,14Z,17Z)); TG(18:3(9Z,12Z,15Z)/18:3(9Z,12Z,15Z)/O-18:0); TG(18:3(9Z,12Z,15Z)/18:4(6Z,9Z,12Z,15Z)/18:3(9Z,12Z,15Z)); TG(18:3(9Z,12Z,15Z)/18:4(6Z,9Z,12Z,15Z)/18:4(6Z,9Z,12Z,15Z)); TG(18:3(9Z,12Z,15Z)/18:4(6Z,9Z,12Z,15Z)/20:4(8Z,11Z,14Z,17Z)); TG(18:3(9Z,12Z,15Z)/18:4(6Z,9Z,12Z,15Z)/20:5(5Z,8Z,11Z,14Z,17Z)); TG(18:3(9Z,12Z,15Z)/18:4(6Z,9Z,12Z,15Z)/22:5(7Z,10Z,13Z,16Z,19Z)); TG(18:3(9Z,12Z,15Z)/18:4(6Z,9Z,12Z,15Z)/22:6(4Z,7Z,10Z,13Z,16Z,19Z)); TG(18:3(9Z,12Z,15Z)/18:4(6Z,9Z,12Z,15Z)/O-18:0); TG(18:3(9Z,12Z,15Z)/20:4(8Z,11Z,14Z,17Z)/18:3(9Z,12Z,15Z)); TG(18:3(9Z,12Z,15Z)/20:4(8Z,11Z,14Z,17Z)/18:4(6Z,9Z,12Z,15Z)); TG(18:3(9Z,12Z,15Z)/20:4(8Z,11Z,14Z,17Z)/20:4(8Z,11Z,14Z,17Z)); TG(18:3(9Z,12Z,15Z)/20:4(8Z,11Z,14Z,17Z)/20:5(5Z,8Z,11Z,14Z,17Z)); TG(18:3(9Z,12Z,15Z)/20:4(8Z,11Z,14Z,17Z)/22:5(7Z,10Z,13Z,16Z,19Z)); TG(18:3(9Z,12Z,15Z)/20:4(8Z,11Z,14Z,17Z)/22:6(4Z,7Z,10Z,13Z,16Z,19Z)); TG(18:3(9Z,12Z,15Z)/20:4(8Z,11Z,14Z,17Z)/O-18:0); TG(18:3(9Z,12Z,15Z)/20:5(5Z,8Z,11Z,14Z,17Z)/18:3(9Z,12Z,15Z)); TG(18:3(9Z,12Z,15Z)/20:5(5Z,8Z,11Z,14Z,17Z)/18:4(6Z,9Z,12Z,15Z)); TG(18:3(9Z,12Z,15Z)/20:5(5Z,8Z,11Z,14Z,17Z)/20:4(8Z,11Z,14Z,17Z)); TG(18:3(9Z,12Z,15Z)/20:5(5Z,8Z,11Z,14Z,17Z)/20:5(5Z,8Z,11Z,14Z,17Z)); TG(18:3(9Z,12Z,15Z)/20:5(5Z,8Z,11Z,14Z,17Z)/22:5(7Z,10Z,13Z,16Z,19Z)); TG(18:3(9Z,12Z,15Z)/20:5(5Z,8Z,11Z,14Z,17Z)/22:6(4Z,7Z,10Z,13Z,16Z,19Z)); TG(18:3(9Z,12Z,15Z)/20:5(5Z,8Z,11Z,14Z,17Z)/O-18:0); TG(18:3(9Z,12Z,15Z)/22:5(7Z,10Z,13Z,16Z,19Z)/18:3(9Z,12Z,15Z)); TG(18:3(9Z,12Z,15Z)/22:5(7Z,10Z,13Z,16Z,19Z)/18:4(6Z,9Z,12Z,15Z)); TG(18:3(9Z,12Z,15Z)/22:5(7Z,10Z,13Z,16Z,19Z)/20:4(8Z,11Z,14Z,17Z)); TG(18:3(9Z,12Z,15Z)/22:5(7Z,10Z,13Z,16Z,19Z)/20:5(5Z,8Z,11Z,14Z,17Z)); TG(18:3(9Z,12Z,15Z)/22:5(7Z,10Z,13Z,16Z,19Z)/22:5(7Z,10Z,13Z,16Z,19Z)); TG(18:3(9Z,12Z,15Z)/22:5(7Z,10Z,13Z,16Z,19Z)/22:6(4Z,7Z,10Z,13Z,16Z,19Z)); TG(18:3(9Z,12Z,15Z)/22:5(7Z,10Z,13Z,16Z,19Z)/O-18:0); TG(18:3(9Z,12Z,15Z)/22:6(4Z,7Z,10Z,13Z,16Z,19Z)/18:3(9Z,12Z,15Z)); TG(18:3(9Z,12Z,15Z)/22:6(4Z,7Z,10Z,13Z,16Z,19Z)/18:4(6Z,9Z,12Z,15Z)); TG(18:3(9Z,12Z,15Z)/22:6(4Z,7Z,10Z,13Z,16Z,19Z)/20:4(8Z,11Z,14Z,17Z)); TG(18:3(9Z,12Z,15Z)/22:6(4Z,7Z,10Z,13Z,16Z,19Z)/20:5(5Z,8Z,11Z,14Z,17Z)); TG(18:3(9Z,12Z,15Z)/22:6(4Z,7Z,10Z,13Z,16Z,19Z)/22:5(7Z,10Z,13Z,16Z,19Z)); TG(18:3(9Z,12Z,15Z)/22:6(4Z,7Z,10Z,13Z,16Z,19Z)/22:6(4Z,7Z,10Z,13Z,16Z,19Z)); TG(18:3(9Z,12Z,15Z)/22:6(4Z,7Z,10Z,13Z,16Z,19Z)/O-18:0); TG(18:3(9Z,12Z,15Z)/O-18:0/18:3(9Z,12Z,15Z)); TG(18:3(9Z,12Z,15Z)/O-18:0/18:4(6Z,9Z,12Z,15Z)); TG(18:3(9Z,12Z,15Z)/O-18:0/20:4(8Z,11Z,14Z,17Z)); TG(18:3(9Z,12Z,15Z)/O-18:0/20:5(5Z,8Z,11Z,14Z,17Z)); TG(18:3(9Z,12Z,15Z)/O-18:0/22:5(7Z,10Z,13Z,16Z,19Z)); TG(18:3(9Z,12Z,15Z)/O-18:0/22:6(4Z,7Z,10Z,13Z,16Z,19Z)); TG(18:4(6Z,9Z,12Z,15Z)/14:0/18:4(6Z,9Z,12Z,15Z)); TG(18:4(6Z,9Z,12Z,15Z)/14:0/20:4(8Z,11Z,14Z,17Z)); TG(18:4(6Z,9Z,12Z,15Z)/14:0/20:5(5Z,8Z,11Z,14Z,17Z)); TG(18:4(6Z,9Z,12Z,15Z)/14:0/22:5(7Z,10Z,13Z,16Z,19Z)); TG(18:4(6Z,9Z,12Z,15Z)/14:0/22:6(4Z,7Z,10Z,13Z,16Z,19Z)); TG(18:4(6Z,9Z,12Z,15Z)/14:0/O-18:0); TG(18:4(6Z,9Z,12Z,15Z)/15:0/18:4(6Z,9Z,12Z,15Z)); TG(18:4(6Z,9Z,12Z,15Z)/15:0/20:4(8Z,11Z,14Z,17Z)); TG(18:4(6Z,9Z,12Z,15Z)/15:0/20:5(5Z,8Z,11Z,14Z,17Z)); TG(18:4(6Z,9Z,12Z,15Z)/15:0/22:5(7Z,10Z,13Z,16Z,19Z)); TG(18:4(6Z,9Z,12Z,15Z)/15:0/22:6(4Z,7Z,10Z,13Z,16Z,19Z)); TG(18:4(6Z,9Z,12Z,15Z)/15:0/O-18:0); TG(18:4(6Z,9Z,12Z,15Z)/16:0/18:4(6Z,9Z,12Z,15Z)); TG(18:4(6Z,9Z,12Z,15Z)/16:0/20:4(8Z,11Z,14Z,17Z)); TG(18:4(6Z,9Z,12Z,15Z)/16:0/20:5(5Z,8Z,11Z,14Z,17Z)); TG(18:4(6Z,9Z,12Z,15Z)/16:0/22:5(7Z,10Z,13Z,16Z,19Z)); TG(18:4(6Z,9Z,12Z,15Z)/16:0/22:6(4Z,7Z,10Z,13Z,16Z,19Z)); TG(18:4(6Z,9Z,12Z,15Z)/16:0/O-18:0); TG(18:4(6Z,9Z,12Z,15Z)/18:0/18:4(6Z,9Z,12Z,15Z)); TG(18:4(6Z,9Z,12Z,15Z)/18:0/20:4(8Z,11Z,14Z,17Z)); TG(18:4(6Z,9Z,12Z,15Z)/18:0/20:5(5Z,8Z,11Z,14Z,17Z)); TG(18:4(6Z,9Z,12Z,15Z)/18:0/22:5(7Z,10Z,13Z,16Z,19Z)); TG(18:4(6Z,9Z,12Z,15Z)/18:0/22:6(4Z,7Z,10Z,13Z,16Z,19Z)); TG(18:4(6Z,9Z,12Z,15Z)/18:0/O-18:0); TG(18:4(6Z,9Z,12Z,15Z)/20:0/18:4(6Z,9Z,12Z,15Z)); TG(18:4(6Z,9Z,12Z,15Z)/20:0/20:4(8Z,11Z,14Z,17Z)); TG(18:4(6Z,9Z,12Z,15Z)/20:0/20:5(5Z,8Z,11Z,14Z,17Z)); TG(18:4(6Z,9Z,12Z,15Z)/20:0/22:5(7Z,10Z,13Z,16Z,19Z)); TG(18:4(6Z,9Z,12Z,15Z)/20:0/22:6(4Z,7Z,10Z,13Z,16Z,19Z)); TG(18:4(6Z,9Z,12Z,15Z)/20:0/O-18:0); TG(18:4(6Z,9Z,12Z,15Z)/22:0/18:4(6Z,9Z,12Z,15Z)); TG(18:4(6Z,9Z,12Z,15Z)/22:0/20:4(8Z,11Z,14Z,17Z)); TG(18:4(6Z,9Z,12Z,15Z)/22:0/20:5(5Z,8Z,11Z,14Z,17Z)); TG(18:4(6Z,9Z,12Z,15Z)/22:0/22:5(7Z,10Z,13Z,16Z,19Z)); TG(18:4(6Z,9Z,12Z,15Z)/22:0/22:6(4Z,7Z,10Z,13Z,16Z,19Z)); TG(18:4(6Z,9Z,12Z,15Z)/22:0/O-18:0); TG(18:4(6Z,9Z,12Z,15Z)/24:0/18:4(6Z,9Z,12Z,15Z)); TG(18:4(6Z,9Z,12Z,15Z)/24:0/20:4(8Z,11Z,14Z,17Z)); TG(18:4(6Z,9Z,12Z,15Z)/24:0/20:5(5Z,8Z,11Z,14Z,17Z)); TG(18:4(6Z,9Z,12Z,15Z)/24:0/22:5(7Z,10Z,13Z,16Z,19Z)); TG(18:4(6Z,9Z,12Z,15Z)/24:0/22:6(4Z,7Z,10Z,13Z,16Z,19Z)); TG(18:4(6Z,9Z,12Z,15Z)/24:0/O-18:0); TG(18:4(6Z,9Z,12Z,15Z)/14:1(9Z)/18:4(6Z,9Z,12Z,15Z)); TG(18:4(6Z,9Z,12Z,15Z)/14:1(9Z)/20:4(8Z,11Z,14Z,17Z)); TG(18:4(6Z,9Z,12Z,15Z)/14:1(9Z)/20:5(5Z,8Z,11Z,14Z,17Z)); TG(18:4(6Z,9Z,12Z,15Z)/14:1(9Z)/22:5(7Z,10Z,13Z,16Z,19Z)); TG(18:4(6Z,9Z,12Z,15Z)/14:1(9Z)/22:6(4Z,7Z,10Z,13Z,16Z,19Z)); TG(18:4(6Z,9Z,12Z,15Z)/14:1(9Z)/O-18:0); TG(18:4(6Z,9Z,12Z,15Z)/16:1(9Z)/18:4(6Z,9Z,12Z,15Z)); TG(18:4(6Z,9Z,12Z,15Z)/16:1(9Z)/20:4(8Z,11Z,14Z,17Z)); TG(18:4(6Z,9Z,12Z,15Z)/16:1(9Z)/20:5(5Z,8Z,11Z,14Z,17Z)); TG(18:4(6Z,9Z,12Z,15Z)/16:1(9Z)/22:5(7Z,10Z,13Z,16Z,19Z)); TG(18:4(6Z,9Z,12Z,15Z)/16:1(9Z)/22:6(4Z,7Z,10Z,13Z,16Z,19Z)); TG(18:4(6Z,9Z,12Z,15Z)/16:1(9Z)/O-18:0); TG(18:4(6Z,9Z,12Z,15Z)/18:1(11Z)/18:4(6Z,9Z,12Z,15Z)); TG(18:4(6Z,9Z,12Z,15Z)/18:1(11Z)/20:4(8Z,11Z,14Z,17Z)); TG(18:4(6Z,9Z,12Z,15Z)/18:1(11Z)/20:5(5Z,8Z,11Z,14Z,17Z)); TG(18:4(6Z,9Z,12Z,15Z)/18:1(11Z)/22:5(7Z,10Z,13Z,16Z,19Z)); TG(18:4(6Z,9Z,12Z,15Z)/18:1(11Z)/22:6(4Z,7Z,10Z,13Z,16Z,19Z)); TG(18:4(6Z,9Z,12Z,15Z)/18:1(11Z)/O-18:0); TG(18:4(6Z,9Z,12Z,15Z)/18:1(9Z)/18:4(6Z,9Z,12Z,15Z)); TG(18:4(6Z,9Z,12Z,15Z)/18:1(9Z)/20:4(8Z,11Z,14Z,17Z)); TG(18:4(6Z,9Z,12Z,15Z)/18:1(9Z)/20:5(5Z,8Z,11Z,14Z,17Z)); TG(18:4(6Z,9Z,12Z,15Z)/18:1(9Z)/22:5(7Z,10Z,13Z,16Z,19Z)); TG(18:4(6Z,9Z,12Z,15Z)/18:1(9Z)/22:6(4Z,7Z,10Z,13Z,16Z,19Z)); TG(18:4(6Z,9Z,12Z,15Z)/18:1(9Z)/O-18:0); TG(18:4(6Z,9Z,12Z,15Z)/20:1(11Z)/18:4(6Z,9Z,12Z,15Z)); TG(18:4(6Z,9Z,12Z,15Z)/20:1(11Z)/20:4(8Z,11Z,14Z,17Z)); TG(18:4(6Z,9Z,12Z,15Z)/20:1(11Z)/20:5(5Z,8Z,11Z,14Z,17Z)); TG(18:4(6Z,9Z,12Z,15Z)/20:1(11Z)/22:5(7Z,10Z,13Z,16Z,19Z)); TG(18:4(6Z,9Z,12Z,15Z)/20:1(11Z)/22:6(4Z,7Z,10Z,13Z,16Z,19Z)); TG(18:4(6Z,9Z,12Z,15Z)/20:1(11Z)/O-18:0); TG(18:4(6Z,9Z,12Z,15Z)/20:3(5Z,8Z,11Z)/18:4(6Z,9Z,12Z,15Z)); TG(18:4(6Z,9Z,12Z,15Z)/20:3(5Z,8Z,11Z)/20:4(8Z,11Z,14Z,17Z)); TG(18:4(6Z,9Z,12Z,15Z)/20:3(5Z,8Z,11Z)/20:5(5Z,8Z,11Z,14Z,17Z)); TG(18:4(6Z,9Z,12Z,15Z)/20:3(5Z,8Z,11Z)/22:5(7Z,10Z,13Z,16Z,19Z)); TG(18:4(6Z,9Z,12Z,15Z)/20:3(5Z,8Z,11Z)/22:6(4Z,7Z,10Z,13Z,16Z,19Z)); TG(18:4(6Z,9Z,12Z,15Z)/20:3(5Z,8Z,11Z)/O-18:0); TG(18:4(6Z,9Z,12Z,15Z)/22:1(13Z)/18:4(6Z,9Z,12Z,15Z)); TG(18:4(6Z,9Z,12Z,15Z)/22:1(13Z)/20:4(8Z,11Z,14Z,17Z)); TG(18:4(6Z,9Z,12Z,15Z)/22:1(13Z)/20:5(5Z,8Z,11Z,14Z,17Z)); TG(18:4(6Z,9Z,12Z,15Z)/22:1(13Z)/22:5(7Z,10Z,13Z,16Z,19Z)); TG(18:4(6Z,9Z,12Z,15Z)/22:1(13Z)/22:6(4Z,7Z,10Z,13Z,16Z,19Z)); TG(18:4(6Z,9Z,12Z,15Z)/22:1(13Z)/O-18:0); TG(18:4(6Z,9Z,12Z,15Z)/24:1(15Z)/18:4(6Z,9Z,12Z,15Z)); TG(18:4(6Z,9Z,12Z,15Z)/24:1(15Z)/20:4(8Z,11Z,14Z,17Z)); TG(18:4(6Z,9Z,12Z,15Z)/24:1(15Z)/20:5(5Z,8Z,11Z,14Z,17Z)); TG(18:4(6Z,9Z,12Z,15Z)/24:1(15Z)/22:5(7Z,10Z,13Z,16Z,19Z)); TG(18:4(6Z,9Z,12Z,15Z)/24:1(15Z)/22:6(4Z,7Z,10Z,13Z,16Z,19Z)); TG(18:4(6Z,9Z,12Z,15Z)/24:1(15Z)/O-18:0); TG(18:4(6Z,9Z,12Z,15Z)/18:2(9Z,12Z)/18:4(6Z,9Z,12Z,15Z)); TG(18:4(6Z,9Z,12Z,15Z)/18:2(9Z,12Z)/20:4(8Z,11Z,14Z,17Z)); TG(18:4(6Z,9Z,12Z,15Z)/18:2(9Z,12Z)/20:5(5Z,8Z,11Z,14Z,17Z)); TG(18:4(6Z,9Z,12Z,15Z)/18:2(9Z,12Z)/22:5(7Z,10Z,13Z,16Z,19Z)); TG(18:4(6Z,9Z,12Z,15Z)/18:2(9Z,12Z)/22:6(4Z,7Z,10Z,13Z,16Z,19Z)); TG(18:4(6Z,9Z,12Z,15Z)/18:2(9Z,12Z)/O-18:0); TG(18:4(6Z,9Z,12Z,15Z)/18:3(6Z,9Z,12Z)/18:4(6Z,9Z,12Z,15Z)); TG(18:4(6Z,9Z,12Z,15Z)/18:3(6Z,9Z,12Z)/20:4(8Z,11Z,14Z,17Z)); TG(18:4(6Z,9Z,12Z,15Z)/18:3(6Z,9Z,12Z)/20:5(5Z,8Z,11Z,14Z,17Z)); TG(18:4(6Z,9Z,12Z,15Z)/18:3(6Z,9Z,12Z)/22:5(7Z,10Z,13Z,16Z,19Z)); TG(18:4(6Z,9Z,12Z,15Z)/18:3(6Z,9Z,12Z)/22:6(4Z,7Z,10Z,13Z,16Z,19Z)); TG(18:4(6Z,9Z,12Z,15Z)/18:3(6Z,9Z,12Z)/O-18:0); TG(18:4(6Z,9Z,12Z,15Z)/20:2n6/18:4(6Z,9Z,12Z,15Z)); TG(18:4(6Z,9Z,12Z,15Z)/20:2n6/20:4(8Z,11Z,14Z,17Z)); TG(18:4(6Z,9Z,12Z,15Z)/20:2n6/20:5(5Z,8Z,11Z,14Z,17Z)); TG(18:4(6Z,9Z,12Z,15Z)/20:2n6/22:5(7Z,10Z,13Z,16Z,19Z)); TG(18:4(6Z,9Z,12Z,15Z)/20:2n6/22:6(4Z,7Z,10Z,13Z,16Z,19Z)); TG(18:4(6Z,9Z,12Z,15Z)/20:2n6/O-18:0); TG(18:4(6Z,9Z,12Z,15Z)/20:3n6/18:4(6Z,9Z,12Z,15Z)); TG(18:4(6Z,9Z,12Z,15Z)/20:3n6/20:4(8Z,11Z,14Z,17Z)); TG(18:4(6Z,9Z,12Z,15Z)/20:3n6/20:5(5Z,8Z,11Z,14Z,17Z)); TG(18:4(6Z,9Z,12Z,15Z)/20:3n6/22:5(7Z,10Z,13Z,16Z,19Z)); TG(18:4(6Z,9Z,12Z,15Z)/20:3n6/22:6(4Z,7Z,10Z,13Z,16Z,19Z)); TG(18:4(6Z,9Z,12Z,15Z)/20:3n6/O-18:0); TG(18:4(6Z,9Z,12Z,15Z)/20:4(5Z,8Z,11Z,14Z)/18:4(6Z,9Z,12Z,15Z)); TG(18:4(6Z,9Z,12Z,15Z)/20:4(5Z,8Z,11Z,14Z)/20:4(8Z,11Z,14Z,17Z)); TG(18:4(6Z,9Z,12Z,15Z)/20:4(5Z,8Z,11Z,14Z)/20:5(5Z,8Z,11Z,14Z,17Z)); TG(18:4(6Z,9Z,12Z,15Z)/20:4(5Z,8Z,11Z,14Z)/22:5(7Z,10Z,13Z,16Z,19Z)); TG(18:4(6Z,9Z,12Z,15Z)/20:4(5Z,8Z,11Z,14Z)/22:6(4Z,7Z,10Z,13Z,16Z,19Z)); TG(18:4(6Z,9Z,12Z,15Z)/20:4(5Z,8Z,11Z,14Z)/O-18:0); TG(18:4(6Z,9Z,12Z,15Z)/22:2(13Z,16Z)/18:4(6Z,9Z,12Z,15Z)); TG(18:4(6Z,9Z,12Z,15Z)/22:2(13Z,16Z)/20:4(8Z,11Z,14Z,17Z)); TG(18:4(6Z,9Z,12Z,15Z)/22:2(13Z,16Z)/20:5(5Z,8Z,11Z,14Z,17Z)); TG(18:4(6Z,9Z,12Z,15Z)/22:2(13Z,16Z)/22:5(7Z,10Z,13Z,16Z,19Z)); TG(18:4(6Z,9Z,12Z,15Z)/22:2(13Z,16Z)/22:6(4Z,7Z,10Z,13Z,16Z,19Z)); TG(18:4(6Z,9Z,12Z,15Z)/22:2(13Z,16Z)/O-18:0); TG(18:4(6Z,9Z,12Z,15Z)/22:4(7Z,10Z,13Z,16Z)/18:4(6Z,9Z,12Z,15Z)); TG(18:4(6Z,9Z,12Z,15Z)/22:4(7Z,10Z,13Z,16Z)/20:4(8Z,11Z,14Z,17Z)); TG(18:4(6Z,9Z,12Z,15Z)/22:4(7Z,10Z,13Z,16Z)/20:5(5Z,8Z,11Z,14Z,17Z)); TG(18:4(6Z,9Z,12Z,15Z)/22:4(7Z,10Z,13Z,16Z)/22:5(7Z,10Z,13Z,16Z,19Z)); TG(18:4(6Z,9Z,12Z,15Z)/22:4(7Z,10Z,13Z,16Z)/22:6(4Z,7Z,10Z,13Z,16Z,19Z)); TG(18:4(6Z,9Z,12Z,15Z)/22:4(7Z,10Z,13Z,16Z)/O-18:0); TG(18:4(6Z,9Z,12Z,15Z)/22:5(4Z,7Z,10Z,13Z,16Z)/18:4(6Z,9Z,12Z,15Z)); TG(18:4(6Z,9Z,12Z,15Z)/22:5(4Z,7Z,10Z,13Z,16Z)/20:4(8Z,11Z,14Z,17Z)); TG(18:4(6Z,9Z,12Z,15Z)/22:5(4Z,7Z,10Z,13Z,16Z)/20:5(5Z,8Z,11Z,14Z,17Z)); TG(18:4(6Z,9Z,12Z,15Z)/22:5(4Z,7Z,10Z,13Z,16Z)/22:5(7Z,10Z,13Z,16Z,19Z)); TG(18:4(6Z,9Z,12Z,15Z)/22:5(4Z,7Z,10Z,13Z,16Z)/22:6(4Z,7Z,10Z,13Z,16Z,19Z)); TG(18:4(6Z,9Z,12Z,15Z)/22:5(4Z,7Z,10Z,13Z,16Z)/O-18:0); TG(18:4(6Z,9Z,12Z,15Z)/18:3(9Z,12Z,15Z)/18:4(6Z,9Z,12Z,15Z)); TG(18:4(6Z,9Z,12Z,15Z)/18:3(9Z,12Z,15Z)/20:4(8Z,11Z,14Z,17Z)); TG(18:4(6Z,9Z,12Z,15Z)/18:3(9Z,12Z,15Z)/20:5(5Z,8Z,11Z,14Z,17Z)); TG(18:4(6Z,9Z,12Z,15Z)/18:3(9Z,12Z,15Z)/22:5(7Z,10Z,13Z,16Z,19Z)); TG(18:4(6Z,9Z,12Z,15Z)/18:3(9Z,12Z,15Z)/22:6(4Z,7Z,10Z,13Z,16Z,19Z)); TG(18:4(6Z,9Z,12Z,15Z)/18:3(9Z,12Z,15Z)/O-18:0); TG(18:4(6Z,9Z,12Z,15Z)/18:4(6Z,9Z,12Z,15Z)/18:4(6Z,9Z,12Z,15Z)); TG(18:4(6Z,9Z,12Z,15Z)/18:4(6Z,9Z,12Z,15Z)/20:4(8Z,11Z,14Z,17Z)); TG(18:4(6Z,9Z,12Z,15Z)/18:4(6Z,9Z,12Z,15Z)/20:5(5Z,8Z,11Z,14Z,17Z)); TG(18:4(6Z,9Z,12Z,15Z)/18:4(6Z,9Z,12Z,15Z)/22:5(7Z,10Z,13Z,16Z,19Z)); TG(18:4(6Z,9Z,12Z,15Z)/18:4(6Z,9Z,12Z,15Z)/22:6(4Z,7Z,10Z,13Z,16Z,19Z)); TG(18:4(6Z,9Z,12Z,15Z)/18:4(6Z,9Z,12Z,15Z)/O-18:0); TG(18:4(6Z,9Z,12Z,15Z)/20:4(8Z,11Z,14Z,17Z)/18:4(6Z,9Z,12Z,15Z)); TG(18:4(6Z,9Z,12Z,15Z)/20:4(8Z,11Z,14Z,17Z)/20:4(8Z,11Z,14Z,17Z)); TG(18:4(6Z,9Z,12Z,15Z)/20:4(8Z,11Z,14Z,17Z)/20:5(5Z,8Z,11Z,14Z,17Z)); TG(18:4(6Z,9Z,12Z,15Z)/20:4(8Z,11Z,14Z,17Z)/22:5(7Z,10Z,13Z,16Z,19Z)); TG(18:4(6Z,9Z,12Z,15Z)/20:4(8Z,11Z,14Z,17Z)/22:6(4Z,7Z,10Z,13Z,16Z,19Z)); TG(18:4(6Z,9Z,12Z,15Z)/20:4(8Z,11Z,14Z,17Z)/O-18:0); TG(18:4(6Z,9Z,12Z,15Z)/20:5(5Z,8Z,11Z,14Z,17Z)/18:4(6Z,9Z,12Z,15Z)); TG(18:4(6Z,9Z,12Z,15Z)/20:5(5Z,8Z,11Z,14Z,17Z)/20:4(8Z,11Z,14Z,17Z)); TG(18:4(6Z,9Z,12Z,15Z)/20:5(5Z,8Z,11Z,14Z,17Z)/20:5(5Z,8Z,11Z,14Z,17Z)); TG(18:4(6Z,9Z,12Z,15Z)/20:5(5Z,8Z,11Z,14Z,17Z)/22:5(7Z,10Z,13Z,16Z,19Z)); TG(18:4(6Z,9Z,12Z,15Z)/20:5(5Z,8Z,11Z,14Z,17Z)/22:6(4Z,7Z,10Z,13Z,16Z,19Z)); TG(18:4(6Z,9Z,12Z,15Z)/20:5(5Z,8Z,11Z,14Z,17Z)/O-18:0); TG(18:4(6Z,9Z,12Z,15Z)/22:5(7Z,10Z,13Z,16Z,19Z)/18:4(6Z,9Z,12Z,15Z)); TG(18:4(6Z,9Z,12Z,15Z)/22:5(7Z,10Z,13Z,16Z,19Z)/20:4(8Z,11Z,14Z,17Z)); TG(18:4(6Z,9Z,12Z,15Z)/22:5(7Z,10Z,13Z,16Z,19Z)/20:5(5Z,8Z,11Z,14Z,17Z)); TG(18:4(6Z,9Z,12Z,15Z)/22:5(7Z,10Z,13Z,16Z,19Z)/22:5(7Z,10Z,13Z,16Z,19Z)); TG(18:4(6Z,9Z,12Z,15Z)/22:5(7Z,10Z,13Z,16Z,19Z)/22:6(4Z,7Z,10Z,13Z,16Z,19Z)); TG(18:4(6Z,9Z,12Z,15Z)/22:5(7Z,10Z,13Z,16Z,19Z)/O-18:0); TG(18:4(6Z,9Z,12Z,15Z)/22:6(4Z,7Z,10Z,13Z,16Z,19Z)/18:4(6Z,9Z,12Z,15Z)); TG(18:4(6Z,9Z,12Z,15Z)/22:6(4Z,7Z,10Z,13Z,16Z,19Z)/20:4(8Z,11Z,14Z,17Z)); TG(18:4(6Z,9Z,12Z,15Z)/22:6(4Z,7Z,10Z,13Z,16Z,19Z)/20:5(5Z,8Z,11Z,14Z,17Z)); TG(18:4(6Z,9Z,12Z,15Z)/22:6(4Z,7Z,10Z,13Z,16Z,19Z)/22:5(7Z,10Z,13Z,16Z,19Z)); TG(18:4(6Z,9Z,12Z,15Z)/22:6(4Z,7Z,10Z,13Z,16Z,19Z)/22:6(4Z,7Z,10Z,13Z,16Z,19Z)); TG(18:4(6Z,9Z,12Z,15Z)/22:6(4Z,7Z,10Z,13Z,16Z,19Z)/O-18:0); TG(18:4(6Z,9Z,12Z,15Z)/O-18:0/18:4(6Z,9Z,12Z,15Z)); TG(18:4(6Z,9Z,12Z,15Z)/O-18:0/20:4(8Z,11Z,14Z,17Z)); TG(18:4(6Z,9Z,12Z,15Z)/O-18:0/20:5(5Z,8Z,11Z,14Z,17Z)); TG(18:4(6Z,9Z,12Z,15Z)/O-18:0/22:5(7Z,10Z,13Z,16Z,19Z)); TG(18:4(6Z,9Z,12Z,15Z)/O-18:0/22:6(4Z,7Z,10Z,13Z,16Z,19Z)); TG(20:4(8Z,11Z,14Z,17Z)/14:0/20:4(8Z,11Z,14Z,17Z)); TG(20:4(8Z,11Z,14Z,17Z)/14:0/20:5(5Z,8Z,11Z,14Z,17Z)); TG(20:4(8Z,11Z,14Z,17Z)/14:0/22:5(7Z,10Z,13Z,16Z,19Z)); TG(20:4(8Z,11Z,14Z,17Z)/14:0/22:6(4Z,7Z,10Z,13Z,16Z,19Z)); TG(20:4(8Z,11Z,14Z,17Z)/14:0/O-18:0); TG(20:4(8Z,11Z,14Z,17Z)/15:0/20:4(8Z,11Z,14Z,17Z)); TG(20:4(8Z,11Z,14Z,17Z)/15:0/20:5(5Z,8Z,11Z,14Z,17Z)); TG(20:4(8Z,11Z,14Z,17Z)/15:0/22:5(7Z,10Z,13Z,16Z,19Z)); TG(20:4(8Z,11Z,14Z,17Z)/15:0/22:6(4Z,7Z,10Z,13Z,16Z,19Z)); TG(20:4(8Z,11Z,14Z,17Z)/15:0/O-18:0); TG(20:4(8Z,11Z,14Z,17Z)/16:0/20:4(8Z,11Z,14Z,17Z)); TG(20:4(8Z,11Z,14Z,17Z)/16:0/20:5(5Z,8Z,11Z,14Z,17Z)); TG(20:4(8Z,11Z,14Z,17Z)/16:0/22:5(7Z,10Z,13Z,16Z,19Z)); TG(20:4(8Z,11Z,14Z,17Z)/16:0/22:6(4Z,7Z,10Z,13Z,16Z,19Z)); TG(20:4(8Z,11Z,14Z,17Z)/16:0/O-18:0); TG(20:4(8Z,11Z,14Z,17Z)/18:0/20:4(8Z,11Z,14Z,17Z)); TG(20:4(8Z,11Z,14Z,17Z)/18:0/20:5(5Z,8Z,11Z,14Z,17Z)); TG(20:4(8Z,11Z,14Z,17Z)/18:0/22:5(7Z,10Z,13Z,16Z,19Z)); TG(20:4(8Z,11Z,14Z,17Z)/18:0/22:6(4Z,7Z,10Z,13Z,16Z,19Z)); TG(20:4(8Z,11Z,14Z,17Z)/18:0/O-18:0); TG(20:4(8Z,11Z,14Z,17Z)/20:0/20:4(8Z,11Z,14Z,17Z)); TG(20:4(8Z,11Z,14Z,17Z)/20:0/20:5(5Z,8Z,11Z,14Z,17Z))